Path2Models BMID000000141161: beta-Alanine metabolism
Organism: Ehrlichia chaffeensis (strain Arkansas)
1 reaction and 1 gene.
The model assigns no subsystems; reactions are grouped by the KEGG pathway of their KEGG reaction, so a group may be only a fragment of its pathway. Arrows are two-way because the pipeline did not curate directions.

1. malonyl-CoA carboxy-lyase (acetyl-CoA-forming), EC 4.1.1.9
   H(+) + malonyl-CoA(5-) ⇌ CO(2) + acetyl-CoA(4-)  (intracellular)
   Genes: ECH_0814
   KEGG R00233